Microbial metabolism in diverse environments - Pasteurella multocida 36950
KEGG pathway pmp01120
Organism: Pasteurella multocida 36950 (Prokaryotes > Bacteria > other Gammaproteobacteria > Pasteurella)
Derived from the reference map by orthology, which does not show that the pathway is active here.
Class: Pathway map

[Pentose phosphate pathway (Pentose phosphate cycle) (module M00004, complete in this genome)]
(1) beta-D-Glucose 6-phosphate <=> D-Glucono-1,5-lactone 6-phosphate. beta-D-Glucose 6-phosphate + NADP+ <=> D-Glucono-1,5-lactone 6-phosphate + NADPH + H+ (R02736, EC 1.1.1.363, 1.1.1.49). Catalysed by glucose-6-phosphate 1-dehydrogenase: zwf (Pmu_18110). Alternatively: beta-D-Glucose 6-phosphate + NAD+ <=> D-Glucono-1,5-lactone 6-phosphate + NADH + H+ (R10907, EC 1.1.1.363). Catalysed by glucose-6-phosphate 1-dehydrogenase: zwf.
(2) D-Glucono-1,5-lactone 6-phosphate <=> 6-Phospho-D-gluconate. D-Glucono-1,5-lactone 6-phosphate + H2O <=> 6-Phospho-D-gluconate (R02035, EC 3.1.1.31). Catalysed by 6-phosphogluconolactonase: pgl (Pmu_18120).
(3) 6-Phospho-D-gluconate <=> D-Ribulose 5-phosphate. 6-Phospho-D-gluconate + NADP+ <=> D-Ribulose 5-phosphate + CO2 + NADPH + H+ (R01528, EC 1.1.1.44). Catalysed by 6-phosphogluconate dehydrogenase: gnd (Pmu_18160). Alternatively: 6-Phospho-D-gluconate + NAD+ <=> D-Ribulose 5-phosphate + CO2 + NADH + H+ (R10221, EC 1.1.1.343). Catalysed by 6-phosphogluconate dehydrogenase: gnd.
(4) D-Ribulose 5-phosphate <=> D-Xylulose 5-phosphate (R01529, EC 5.1.3.1). Catalysed by ribulose-phosphate 3-epimerase: rpe (Pmu_18880), lsrE (Pmu_19410).
(5) From the product of step 3: D-Ribulose 5-phosphate <=> D-Ribose 5-phosphate. D-Ribose 5-phosphate <=> D-Ribulose 5-phosphate (R01056, EC 5.3.1.6). Catalysed by ribose 5-phosphate isomerase A: rpiA (Pmu_21080); ribose 5-phosphate isomerase B: rpiB (Pmu_21350).
(6) D-Ribose 5-phosphate + D-Xylulose 5-phosphate <=> Sedoheptulose 7-phosphate + D-Glyceraldehyde 3-phosphate. Sedoheptulose 7-phosphate + D-Glyceraldehyde 3-phosphate <=> D-Ribose 5-phosphate + D-Xylulose 5-phosphate (R01641, EC 2.2.1.1). Catalysed by transketolase: tktB (Pmu_19020), tktA (Pmu_21420).
(7) Sedoheptulose 7-phosphate + D-Glyceraldehyde 3-phosphate <=> D-Erythrose 4-phosphate + D-Fructose 6-phosphate (R08575, EC 2.2.1.2). Catalysed by transaldolase: talA (Pmu_18700), talB (Pmu_21410).
(8) D-Erythrose 4-phosphate + D-Xylulose 5-phosphate <=> D-Fructose 6-phosphate + D-Glyceraldehyde 3-phosphate. D-Fructose 6-phosphate + D-Glyceraldehyde 3-phosphate <=> D-Erythrose 4-phosphate + D-Xylulose 5-phosphate (R01067, EC 2.2.1.1). Catalysed by transketolase: tktB, tktA.
(9) D-Fructose 6-phosphate <=> alpha-D-Glucose 6-phosphate. alpha-D-Glucose 6-phosphate <=> D-Fructose 6-phosphate (R13199, EC 5.3.1.9). Catalysed by glucose-6-phosphate isomerase: pgi (Pmu_04780).
(10) alpha-D-Glucose 6-phosphate <=> beta-D-Glucose 6-phosphate (R02739, EC 5.1.3.15, 5.3.1.9). Catalysed by glucose-6-phosphate 1-epimerase: Pmu_06670, Pmu_07770; glucose-6-phosphate isomerase: pgi.

[Homoprotocatechuate degradation, homoprotocatechuate => 2-oxohept-3-enedioate (module M00533, complete in this genome)]
(1) 3,4-Dihydroxyphenylacetate <=> 2-Hydroxy-5-carboxymethylmuconate semialdehyde. 3,4-Dihydroxyphenylacetate + Oxygen <=> 2-Hydroxy-5-carboxymethylmuconate semialdehyde (R03303, EC 1.13.11.15). Catalysed by 3,4-dihydroxyphenylacetate 2,3-dioxygenase: hpcB (Pmu_17980).
(2) 2-Hydroxy-5-carboxymethylmuconate semialdehyde <=> 5-Carboxymethyl-2-hydroxymuconate. 2-Hydroxy-5-carboxymethylmuconate semialdehyde + NAD+ + H2O <=> 5-Carboxymethyl-2-hydroxymuconate + NADH + H+ (R04418, EC 1.2.1.60). Catalysed by 5-carboxymethyl-2-hydroxymuconic-semialdehyde dehydrogenase: hpcC (Pmu_17970).
(3) 5-Carboxymethyl-2-hydroxymuconate <=> 5-Carboxy-2-oxohept-3-enedioate (R04379, EC 5.3.3.10). Catalysed by 5-carboxymethyl-2-hydroxymuconate isomerase: hpcD (Pmu_17990).
(4) 5-Carboxy-2-oxohept-3-enedioate <=> 2-Hydroxyhepta-2,4-dienedioate. 5-Carboxy-2-oxohept-3-enedioate <=> 2-Hydroxyhepta-2,4-dienedioate + CO2 (R04380, EC 4.1.1.68). Catalysed by 5-oxopent-3-ene-1,2,5-tricarboxylate decarboxylase / 2-hydroxyhepta-2,4-diene-1,7-dioate isomerase: hpaG1 (Pmu_17950), hpaG2 (Pmu_17960).
(5) 2-Hydroxyhepta-2,4-dienedioate <=> 2-Oxohept-3-enedioate. 2-Oxohept-3-enedioate <=> 2-Hydroxyhepta-2,4-dienedioate (R04134, EC 5.3.3.-). Catalysed by 5-oxopent-3-ene-1,2,5-tricarboxylate decarboxylase / 2-hydroxyhepta-2,4-diene-1,7-dioate isomerase: hpaG1, hpaG2.

[Phosphate acetyltransferase-acetate kinase pathway, acetyl-CoA => acetate (module M00579, complete in this genome)]
(1) Acetyl-CoA <=> Acetyl phosphate. Acetyl-CoA + Orthophosphate <=> CoA + Acetyl phosphate (R00230, EC 2.3.1.8). Catalysed by phosphate acetyltransferase: pta (Pmu_07710).
(2) Acetyl phosphate <=> Acetate. ATP + Acetate <=> ADP + Acetyl phosphate (R00315, EC 2.7.2.1). Catalysed by acetate kinase: ackA (Pmu_07700).

[CAM (Crassulacean acid metabolism), dark (module M00168, complete in this genome)]
(1) Phosphoenolpyruvate + CO2 <=> Oxaloacetate. Orthophosphate + Oxaloacetate <=> H2O + Phosphoenolpyruvate + CO2 (R00345, EC 4.1.1.31). Catalysed by phosphoenolpyruvate carboxylase: ppc (Pmu_06120).
(2) Oxaloacetate <=> (S)-Malate. (S)-Malate + NAD+ <=> Oxaloacetate + NADH + H+ (R00342, EC 1.1.1.37). Catalysed by malate dehydrogenase: mdh (Pmu_06160).

[Reductive pentose phosphate cycle (Calvin cycle) (module M00165, partly present)]
(1) CO2 + D-Ribulose 1,5-bisphosphate <=> 3-Phospho-D-glycerate. Reaction R00024. No gene is listed for this step.
(2) 3-Phospho-D-glycerate <=> 3-Phospho-D-glyceroyl phosphate. ATP + 3-Phospho-D-glycerate <=> ADP + 3-Phospho-D-glyceroyl phosphate (R01512, EC 2.7.2.3). Catalysed by phosphoglycerate kinase: pgk (Pmu_14740).
(3) 3-Phospho-D-glyceroyl phosphate <=> D-Glyceraldehyde 3-phosphate. D-Glyceraldehyde 3-phosphate + Orthophosphate + NAD+ <=> 3-Phospho-D-glyceroyl phosphate + NADH + H+ (R01061, EC 1.2.1.12). Catalysed by glyceraldehyde 3-phosphate dehydrogenase (phosphorylating): gapA (Pmu_02530).
(4) D-Glyceraldehyde 3-phosphate <=> Glycerone phosphate (R01015, EC 5.3.1.1). Catalysed by triosephosphate isomerase (TIM): tpiA1 (Pmu_19740), tpiA2 (Pmu_21400).
(5) D-Glyceraldehyde 3-phosphate + Glycerone phosphate <=> D-Fructose 1,6-bisphosphate. D-Fructose 1,6-bisphosphate <=> Glycerone phosphate + D-Glyceraldehyde 3-phosphate (R01068, EC 4.1.2.13). Catalysed by fructose-bisphosphate aldolase, class II: fba (Pmu_14730), fbaA (Pmu_16210).
(6) D-Fructose 1,6-bisphosphate <=> D-Fructose 6-phosphate. D-Fructose 1,6-bisphosphate + H2O <=> D-Fructose 6-phosphate + Orthophosphate (R00762, EC 3.1.3.11). Catalysed by fructose-1,6-bisphosphatase II: glpX (Pmu_17360); fructose-1,6-bisphosphatase I: fbp (Pmu_02450).
(7) D-Fructose 6-phosphate + D-Glyceraldehyde 3-phosphate <=> D-Erythrose 4-phosphate + D-Xylulose 5-phosphate. Reaction R01067 (tktB, tktA), as in step 8 of module M00004.
(8) D-Erythrose 4-phosphate + Glycerone phosphate <=> Sedoheptulose 1,7-bisphosphate. Sedoheptulose 1,7-bisphosphate <=> Glycerone phosphate + D-Erythrose 4-phosphate (R01829, EC 4.1.2.13). Catalysed by fructose-bisphosphate aldolase, class II: fba, fbaA.
(9) From the product of step 7: D-Erythrose 4-phosphate + D-Fructose 6-phosphate <=> Sedoheptulose 7-phosphate + D-Glyceraldehyde 3-phosphate. Reaction R08575 (talA, talB), as in step 7 of module M00004.
(10) From the product of step 8: Sedoheptulose 1,7-bisphosphate <=> Sedoheptulose 7-phosphate. Reaction R01845. No gene is listed for this step.
(11) Sedoheptulose 7-phosphate + D-Glyceraldehyde 3-phosphate <=> D-Ribose 5-phosphate + D-Xylulose 5-phosphate. Reaction R01641 (tktB, tktA), as in step 6 of module M00004.
(12) D-Ribose 5-phosphate <=> D-Ribulose 5-phosphate. Reaction R01056 (rpiA, rpiB), as in step 5 of module M00004.
(13) From the product of step 11: D-Xylulose 5-phosphate <=> D-Ribulose 5-phosphate. Reaction R01529 (rpe, lsrE), as in step 4 of module M00004.
(14) D-Ribulose 5-phosphate <=> D-Ribulose 1,5-bisphosphate. Reaction R01523. No gene is listed for this step.

[Reductive citrate cycle (Arnon-Buchanan cycle) (module M00173, partly present)]
(1) Acetyl-CoA <=> Pyruvate. Reaction R01196 or R10866. No gene is listed for this step.
(2) Pyruvate <=> Phosphoenolpyruvate. Reaction R00199 or R00206. No gene is listed for this step.
(3) Phosphoenolpyruvate <=> Oxaloacetate. Reaction R00345 (ppc), as in step 1 of module M00168.
(4) Oxaloacetate <=> (S)-Malate. Reaction R00342 (mdh), as in step 2 of module M00168.
(5) (S)-Malate <=> Fumarate. (S)-Malate <=> Fumarate + H2O (R01082, EC 4.2.1.2). Catalysed by fumarate hydratase, class II: fumC (Pmu_09080).
(6) Fumarate <=> Succinate. Quinone + Succinate <=> Hydroquinone + Fumarate (R02164, EC 1.3.5.1). Catalysed by succinate dehydrogenase flavoprotein subunit: frdA (Pmu_11120); succinate dehydrogenase iron-sulfur subunit: frdB (Pmu_11130); succinate dehydrogenase subunit C: frdC (Pmu_11140); succinate dehydrogenase subunit D: frdD (Pmu_11150).
(7) Succinate <=> Succinyl-CoA. ATP + Succinate + CoA <=> ADP + Orthophosphate + Succinyl-CoA (R00405, EC 6.2.1.5). Catalysed by succinyl-CoA synthetase alpha subunit: sucD (Pmu_10250); succinyl-CoA synthetase beta subunit: sucC (Pmu_10260).
(8) Succinyl-CoA <=> 2-Oxoglutarate. Reaction R01197. No gene is listed for this step.
(9) 2-Oxoglutarate <=> Isocitrate. Isocitrate + NADP+ <=> 2-Oxoglutarate + CO2 + NADPH + H+ (R00267, EC 1.1.1.42). Catalysed by isocitrate dehydrogenase: icd (Pmu_18740).
(10) Isocitrate <=> cis-Aconitate. Isocitrate <=> cis-Aconitate + H2O (R01900, EC 4.2.1.3). Catalysed by aconitate hydratase 2 / 2-methylisocitrate dehydratase: acnB (Pmu_11090).
(11) cis-Aconitate <=> Citrate. Citrate <=> cis-Aconitate + H2O (R01325, EC 4.2.1.3). Catalysed by aconitate hydratase 2 / 2-methylisocitrate dehydratase: acnB.
(12) Citrate <=> (3S)-Citryl-CoA. Reaction R01322. No gene is listed for this step.
(13) (3S)-Citryl-CoA <=> Oxaloacetate + Acetyl-CoA. Reaction R00354. No gene is listed for this step.

[Formaldehyde assimilation, serine pathway (module M00346, partly present)]
(1) Glycine <=> L-Serine. 5,10-Methylenetetrahydrofolate + Glycine + H2O <=> Tetrahydrofolate + L-Serine (R00945, EC 2.1.2.1). Catalysed by glycine hydroxymethyltransferase: glyA (Pmu_10840).
(2) L-Serine <=> Hydroxypyruvate. Reaction R00588. No gene is listed for this step.
(3) Hydroxypyruvate <=> D-Glycerate. D-Glycerate + NAD+ <=> Hydroxypyruvate + NADH + H+ (R01388, EC 1.1.1.29). Catalysed by glycerate dehydrogenase: Pmu_06250.
(4) D-Glycerate <=> 2-Phospho-D-glycerate. D-Glycerate + ATP <=> 2-Phospho-D-glycerate + ADP (R08572, EC 2.7.1.165). Catalysed by glycerate 2-kinase: glxK (Pmu_20280).
(5) 2-Phospho-D-glycerate <=> Phosphoenolpyruvate. 2-Phospho-D-glycerate <=> Phosphoenolpyruvate + H2O (R00658, EC 4.2.1.11). Catalysed by enolase 1/2/3: eno (Pmu_14630).
(6) Phosphoenolpyruvate <=> Oxaloacetate. Reaction R00345 (ppc), as in step 1 of module M00168.
(7) Oxaloacetate <=> (S)-Malate. Reaction R00342 (mdh), as in step 2 of module M00168.
(8) (S)-Malate <=> L-Malyl-CoA. Reaction R01256. No gene is listed for this step.
(9) L-Malyl-CoA <=> Glyoxylate. Reaction R00473. No gene is listed for this step.
(10) Glyoxylate <=> Glycine. Reaction R00588. No gene is listed for this step.

[Ascorbate degradation, ascorbate => D-xylulose-5P (module M00550, partly present)]
(1) Ascorbate <=> L-Ascorbate 6-phosphate. Protein N(pi)-phospho-L-histidine + Ascorbate <=> Protein histidine + L-Ascorbate 6-phosphate (R07671, EC 2.7.1.194). Catalysed by ascorbate PTS system EIIA or EIIAB component: ulaC (Pmu_08410); ascorbate PTS system EIIC component: ulaA (Pmu_08400).
(2) L-Ascorbate 6-phosphate <=> 3-Dehydro-L-gulonate 6-phosphate. L-Ascorbate 6-phosphate + H2O <=> 3-Dehydro-L-gulonate 6-phosphate (R07677, EC 3.1.1.-). Catalysed by L-ascorbate 6-phosphate lactonase: ulaG (Pmu_08390).
(3) 3-Dehydro-L-gulonate 6-phosphate <=> L-Xylulose 5-phosphate. 3-Dehydro-L-gulonate 6-phosphate + H+ <=> L-Xylulose 5-phosphate + CO2 (R07125, EC 4.1.1.85). Catalysed by 3-dehydro-L-gulonate-6-phosphate decarboxylase: sgbH1 (Pmu_08420), sgbH2 (Pmu_19060).
(4) L-Xylulose 5-phosphate <=> L-Ribulose 5-phosphate. L-Ribulose 5-phosphate <=> L-Xylulose 5-phosphate (R03244, EC 5.1.3.22). Catalysed by L-ribulose-5-phosphate 3-epimerase: sgbU (Pmu_19050).
(5) L-Ribulose 5-phosphate <=> D-Xylulose 5-phosphate (R05850, EC 5.1.3.4). Catalysed by L-ribulose-5-phosphate 4-epimerase: sgbE (Pmu_19040).

[Semi-phosphorylative Entner-Doudoroff pathway, gluconate => glycerate-3P (module M00308, partly present)]
(1) D-Gluconic acid <=> 2-Dehydro-3-deoxy-D-gluconate. Reaction R01538. No gene is listed for this step.
(2) 2-Dehydro-3-deoxy-D-gluconate <=> 2-Dehydro-3-deoxy-6-phospho-D-gluconate. ATP + 2-Dehydro-3-deoxy-D-gluconate <=> ADP + 2-Dehydro-3-deoxy-6-phospho-D-gluconate (R01541, EC 2.7.1.45). Catalysed by 2-dehydro-3-deoxygluconokinase: kdgK (Pmu_16090).
(3) 2-Dehydro-3-deoxy-6-phospho-D-gluconate <=> D-Glyceraldehyde 3-phosphate + Pyruvate (R05605, EC 4.1.2.14). Catalysed by 2-dehydro-3-deoxyphosphogluconate aldolase / (4S)-4-hydroxy-2-oxoglutarate aldolase: eda1 (Pmu_02270), eda2 (Pmu_16100).
(4) D-Glyceraldehyde 3-phosphate <=> 3-Phospho-D-glyceroyl phosphate. Reaction R01061 (gapA), as in step 3 of module M00165.
(5) 3-Phospho-D-glyceroyl phosphate <=> 3-Phospho-D-glycerate. Reaction R01512 (pgk), as in step 2 of module M00165.

[Dissimilatory nitrate reduction, nitrate => ammonia (module M00530, partly present)]
(1) Nitrate => Nitrite. Nitrite + Acceptor + H2O <=> Nitrate + Reduced acceptor (R00798, EC 1.7.99.-). Catalysed by nitrate reductase (cytochrome): napA (Pmu_18620); nitrate reductase (cytochrome), electron transfer subunit: napB (Pmu_18650). Alternatively: 2 Ferrocytochrome + Nitrate <=> 2 Ferricytochrome + Nitrite + H2O (R03071, EC 1.9.6.1). Catalysed by nitrate reductase (cytochrome): napA.
(2) Nitrite <=> Ammonia. Ammonia + 2 H2O + 6 Ferricytochrome c <=> Nitrite + 6 Ferrocytochrome c + 6 H+ (R05712, EC 1.7.2.2). Catalysed by nitrite reductase (cytochrome c-552): nrfA (Pmu_13000).

[Further reactions]
* Acetyl-CoA <=> Malonyl-CoA. ATP + Acetyl-CoA + HCO3- <=> ADP + Orthophosphate + Malonyl-CoA (R00742, EC 6.4.1.2). Catalysed by acetyl-CoA carboxylase, biotin carboxylase subunit: accC (Pmu_00640); acetyl-CoA carboxylase carboxyl transferase subunit alpha: accA (Pmu_10160); acetyl-CoA carboxylase carboxyl transferase subunit beta: accD (Pmu_07030); acetyl-CoA carboxylase biotin carboxyl carrier protein: accB (Pmu_00630).
* Acetaldehyde <=> Acetyl-CoA. Acetaldehyde + CoA + NAD+ <=> Acetyl-CoA + NADH + H+ (R00228, EC 1.2.1.10). Catalysed by acetaldehyde dehydrogenase / alcohol dehydrogenase: adhE (Pmu_17060).
* Oxaloacetate + Acetyl-CoA <=> Citrate. Citrate + CoA <=> Acetyl-CoA + H2O + Oxaloacetate (R00351, EC 2.3.3.1). Catalysed by citrate synthase: gltA (Pmu_10300).
* Isocitrate <=> Oxalosuccinate. Isocitrate + NADP+ <=> Oxalosuccinate + NADPH + H+ (R01899, EC 1.1.1.42). Catalysed by isocitrate dehydrogenase: icd.
* Oxalosuccinate <=> 2-Oxoglutarate. Oxalosuccinate <=> 2-Oxoglutarate + CO2 (R00268, EC 1.1.1.42). Catalysed by isocitrate dehydrogenase: icd.
* 2-Oxoglutarate <=> L-Glutamate. L-Glutamate + NADP+ + H2O <=> 2-Oxoglutarate + Ammonia + NADPH + H+ (R00248, EC 1.4.1.4). Catalysed by glutamate dehydrogenase (NADP+): gdhA (Pmu_12800).
* 5-Oxopentanoate <=> Glutarate. 5-Oxopentanoate + NAD+ + H2O <=> Glutarate + NADH + H+ (R02401, EC 1.2.1.20). Catalysed by succinate-semialdehyde dehydrogenase / glutarate-semialdehyde dehydrogenase: gabD (Pmu_18030).
* L-Lysine <=> D-Lysine (R00460, EC 5.1.1.10). Catalysed by amino-acid racemase: ygeA (Pmu_18950).
* Acetate <=> Acetyl-CoA. ATP + Acetate + CoA <=> AMP + Diphosphate + Acetyl-CoA (R00235, EC 6.2.1.1). Catalysed by acetyl-CoA synthetase: acsA (Pmu_07620).
* 10-Formyltetrahydrofolate <=> 5,10-Methenyltetrahydrofolate. 5,10-Methenyltetrahydrofolate + H2O <=> 10-Formyltetrahydrofolate + H+ (R01655, EC 3.5.4.9). Catalysed by methylenetetrahydrofolate dehydrogenase (NADP+) / methenyltetrahydrofolate cyclohydrolase: folD (Pmu_13970).
* 5,10-Methenyltetrahydrofolate <=> 5,10-Methylenetetrahydrofolate. 5,10-Methylenetetrahydrofolate + NADP+ <=> 5,10-Methenyltetrahydrofolate + NADPH (R01220, EC 1.5.1.5). Catalysed by methylenetetrahydrofolate dehydrogenase (NADP+) / methenyltetrahydrofolate cyclohydrolase: folD.
* 5,10-Methylenetetrahydrofolate <=> 5-Methyltetrahydrofolate. 5-Methyltetrahydrofolate + NAD+ <=> 5,10-Methylenetetrahydrofolate + NADH + H+ (R07168, EC 1.5.1.54). Catalysed by methylenetetrahydrofolate reductase (NADH): metF (Pmu_10710).
* (2R)-3-Sulfolactate <=> 3-Sulfopyruvate. (2R)-3-Sulfolactate + NAD+ <=> 3-Sulfopyruvate + NADH + H+ (R07136, EC 1.1.1.37). Catalysed by malate dehydrogenase: mdh.
* L-Aspartate <=> 4-Phospho-L-aspartate. ATP + L-Aspartate <=> ADP + 4-Phospho-L-aspartate (R00480, EC 2.7.2.4). Catalysed by aspartate kinase: lysC (Pmu_02380); bifunctional aspartokinase / homoserine dehydrogenase 1: thrA (Pmu_12000).
* 4-Phospho-L-aspartate <=> L-Aspartate 4-semialdehyde. L-Aspartate 4-semialdehyde + Orthophosphate + NADP+ <=> 4-Phospho-L-aspartate + NADPH + H+ (R02291, EC 1.2.1.11). Catalysed by aspartate-semialdehyde dehydrogenase: asd (Pmu_19010).
* D-Galacturonate <=> D-Tagaturonate (R01983, EC 5.3.1.12). Catalysed by glucuronate isomerase: uxaC (Pmu_16080).
* D-Fructose 6-phosphate <=> D-Fructose 1,6-bisphosphate. ATP + D-Fructose 6-phosphate <=> ADP + D-Fructose 1,6-bisphosphate (R00756, EC 2.7.1.11). Catalysed by 6-phosphofructokinase 1: pfkA (Pmu_12510).
* Oxaloacetate <=> Phosphoenolpyruvate. ATP + Oxaloacetate <=> ADP + Phosphoenolpyruvate + CO2 (R00341, EC 4.1.1.49). Catalysed by phosphoenolpyruvate carboxykinase (ATP): pckA (Pmu_18040).
* (S)-Malate <=> Pyruvate + CO2. (S)-Malate + NADP+ <=> Pyruvate + CO2 + NADPH + H+ (R00216, EC 1.1.1.40). Catalysed by malate dehydrogenase (oxaloacetate-decarboxylating)(NADP+): maeB (Pmu_13280).
* (Z)-But-2-ene-1,2,3-tricarboxylate <=> (2S,3R)-3-Hydroxybutane-1,2,3-tricarboxylate. (2S,3R)-3-Hydroxybutane-1,2,3-tricarboxylate <=> (Z)-But-2-ene-1,2,3-tricarboxylate + H2O (R04425, EC 4.2.1.99). Catalysed by aconitate hydratase 2 / 2-methylisocitrate dehydratase: acnB.
* Glycolate <=> Glyoxylate. Glycolate + NAD+ <=> Glyoxylate + NADH + H+ (R00717, EC 1.1.1.29). Catalysed by glycerate dehydrogenase: Pmu_06250.
* Pyruvate <=> Phosphoenolpyruvate. ATP + Pyruvate <=> ADP + Phosphoenolpyruvate (R00200, EC 2.7.1.40). Catalysed by pyruvate kinase: pykA (Pmu_07200).
* Pyruvate <=> Acetyl-CoA. Pyruvate + CoA + NAD+ <=> Acetyl-CoA + CO2 + NADH + H+ (R00209, EC 1.2.1.104). Catalysed by pyruvate dehydrogenase E1 component: aceE (Pmu_09830); dihydrolipoyl dehydrogenase: lpd (Pmu_09810); pyruvate dehydrogenase E2 component (dihydrolipoyllysine-residue acetyltransferase): aceF (Pmu_09820).
* Pyruvate <=> Acetyl-CoA. Acetyl-CoA + Formate <=> CoA + Pyruvate (R00212, EC 2.3.1.54). Catalysed by formate C-acetyltransferase: pflB (Pmu_12450).
* Pyruvate + Succinate semialdehyde <=> 2,4-Dihydroxyhept-2-enedioate. Succinate semialdehyde + Pyruvate <=> 2,4-Dihydroxyhept-2-enedioate (R01647, EC 4.1.2.52). Catalysed by 4-hydroxy-2-oxoheptanedioate aldolase: hpcH (Pmu_18020).
* Succinate semialdehyde <=> Succinate. Succinate semialdehyde + NAD+ + H2O <=> Succinate + NADH + H+ (R00713, EC 1.2.1.16). Catalysed by succinate-semialdehyde dehydrogenase / glutarate-semialdehyde dehydrogenase: gabD.
* Succinate semialdehyde <=> Succinate. Succinate semialdehyde + NADP+ + H2O <=> Succinate + NADPH + H+ (R00714, EC 1.2.1.16, 1.2.1.79). Catalysed by succinate-semialdehyde dehydrogenase / glutarate-semialdehyde dehydrogenase: gabD.
* 2-Oxoglutarate <=> Succinyl-CoA. 2-Oxoglutarate + CoA + NAD+ <=> Succinyl-CoA + CO2 + NADH + H+ (R08549, EC 1.2.1.105). Catalysed by 2-oxoglutarate dehydrogenase E1 component: sucA (Pmu_10290); dihydrolipoyl dehydrogenase: lpd; 2-oxoglutarate dehydrogenase E2 component (dihydrolipoamide succinyltransferase): sucB (Pmu_10280).
* L-Glutamate <=> L-Glutamyl-tRNA(Glu). tRNA(Glu) + L-Glutamate + ATP <=> L-Glutamyl-tRNA(Glu) + Diphosphate + AMP (R05578, EC 6.1.1.17). Catalysed by glutamyl-tRNA synthetase: gltX (Pmu_00380).
* L-Glutamyl-tRNA(Glu) <=> (S)-4-Amino-5-oxopentanoate. L-Glutamyl-tRNA(Glu) + NADPH + H+ <=> (S)-4-Amino-5-oxopentanoate + tRNA(Glu) + NADP+ (R04109, EC 1.2.1.70). Catalysed by glutamyl-tRNA reductase: hemA (Pmu_07540).
* (S)-4-Amino-5-oxopentanoate <=> 5-Aminolevulinate. 5-Aminolevulinate <=> (S)-4-Amino-5-oxopentanoate (R02272, EC 5.4.3.8). Catalysed by glutamate-1-semialdehyde 2,1-aminomutase: hemL (Pmu_05230).
* 5-Aminolevulinate <=> Porphobilinogen. 2 5-Aminolevulinate <=> Porphobilinogen + 2 H2O (R00036, EC 4.2.1.24). Catalysed by porphobilinogen synthase: hemB (Pmu_20860).
* Porphobilinogen <=> Hydroxymethylbilane. 4 Porphobilinogen + H2O <=> Hydroxymethylbilane + 4 Ammonia (R00084, EC 2.5.1.61). Catalysed by hydroxymethylbilane synthase: hemC (Pmu_15220).
* Hydroxymethylbilane <=> Uroporphyrinogen III. Hydroxymethylbilane <=> Uroporphyrinogen III + H2O (R03165, EC 4.2.1.75). Catalysed by uroporphyrinogen-III synthase: hemD (Pmu_15210).
* Uroporphyrinogen III <=> Precorrin 2. 2 S-Adenosyl-L-methionine + Uroporphyrinogen III <=> 2 S-Adenosyl-L-homocysteine + Precorrin 2 (R03194, EC 2.1.1.107). Catalysed by uroporphyrin-III C-methyltransferase: Pmu_15200.
* 3-Phospho-D-glycerate <=> 3-Phosphonooxypyruvate. 3-Phospho-D-glycerate + NAD+ <=> 3-Phosphonooxypyruvate + NADH + H+ (R01513, EC 1.1.1.95). Catalysed by D-3-phosphoglycerate dehydrogenase / 2-oxoglutarate reductase: serA (Pmu_21070).
* Glycerone phosphate <=> Methylglyoxal. Glycerone phosphate <=> Methylglyoxal + Orthophosphate (R01016, EC 4.2.3.3). Catalysed by methylglyoxal synthase: mgsA (Pmu_04580).
* D-Ribose 5-phosphate <=> 5-Phospho-alpha-D-ribose 1-diphosphate. ATP + D-Ribose 5-phosphate <=> AMP + 5-Phospho-alpha-D-ribose 1-diphosphate (R01049, EC 2.7.6.1). Catalysed by ribose-phosphate pyrophosphokinase: prs (Pmu_10620).
* Glutaconyl-1-CoA <=> Crotonoyl-CoA. Glutaconyl-1-CoA <=> Crotonoyl-CoA + CO2 (R03028, EC 1.3.8.6, 7.2.4.5). Catalysed by carboxybiotin decarboxylase: oadB (Pmu_16740).
* L-Serine <=> O-Acetyl-L-serine. L-Serine + Acetyl-CoA <=> O-Acetyl-L-serine + CoA (R00586, EC 2.3.1.30). Catalysed by serine O-acetyltransferase: cysE (Pmu_16820).
* Hydrogen sulfide + O-Acetyl-L-serine <=> Acetate + L-Cysteine. O-Acetyl-L-serine + Hydrogen sulfide <=> L-Cysteine + Acetate (R00897, EC 2.5.1.47). Catalysed by cysteine synthase: cysK (Pmu_20850).
* L-Serine <=> 5,10-Methylenetetrahydromethanopterin. L-Serine + 5,6,7,8-Tetrahydromethanopterin <=> 5,10-Methylenetetrahydromethanopterin + Glycine + H2O (R09099, EC 2.1.2.1). Catalysed by glycine hydroxymethyltransferase: glyA.
* 2-Phospho-D-glycerate <=> 3-Phospho-D-glycerate (R01518, EC 5.4.2.11). Catalysed by 2,3-bisphosphoglycerate-dependent phosphoglycerate mutase: gpmA (Pmu_17670).
* alpha-D-Glucose 6-phosphate <=> beta-D-Fructose 6-phosphate (R02740, EC 5.3.1.9). Catalysed by glucose-6-phosphate isomerase: pgi.
* 4-Hydroxybenzoate <=> Phenol. 4-Hydroxybenzoate <=> Phenol + CO2 (R01238, EC 4.1.1.61). Catalysed by flavin prenyltransferase: ubiX (Pmu_07660).
* Formate <=> CO2. Formate + NAD+ <=> H+ + CO2 + NADH (R00519, EC 1.17.1.9). Catalysed by formate dehydrogenase major subunit: fdxG (Pmu_04710); formate dehydrogenase iron-sulfur subunit: fdxH (Pmu_04700); formate dehydrogenase subunit gamma: fdxI (Pmu_04690).
* D-Gluconic acid <=> 6-Phospho-D-gluconate. ATP + D-Gluconic acid <=> ADP + 6-Phospho-D-gluconate (R01737, EC 2.7.1.12). Catalysed by gluconokinase: idnK (Pmu_08690).
* L-Aspartate 4-semialdehyde <=> (2S,4S)-4-Hydroxy-2,3,4,5-tetrahydrodipicolinate. L-Aspartate 4-semialdehyde + Pyruvate <=> (2S,4S)-4-Hydroxy-2,3,4,5-tetrahydrodipicolinate + H2O (R10147, EC 4.3.3.7). Catalysed by 4-hydroxy-tetrahydrodipicolinate synthase: dapA (Pmu_01080).
* 2-Oxohept-3-enedioate <=> 2,4-Dihydroxyhept-2-enedioate. 2-Oxohept-3-enedioate + H2O <=> 2,4-Dihydroxyhept-2-enedioate (R04132, EC 4.2.1.-). Catalysed by 2-oxo-hept-3-ene-1,7-dioate hydratase: hpcG (Pmu_18010).
* Ammonia <=> L-Glutamine. ATP + L-Glutamate + Ammonia <=> ADP + Orthophosphate + L-Glutamine (R00253, EC 6.3.1.2). Catalysed by glutamine synthetase: glnA (Pmu_22150).
* Dimethyl sulfide <=> Dimethyl sulfoxide. Dimethyl sulfide + Menaquinone + H2O <=> Dimethyl sulfoxide + Menaquinol (R09501, EC 1.8.5.3). Catalysed by anaerobic dimethyl sulfoxide reductase subunit A: dmsA (Pmu_15770); anaerobic dimethyl sulfoxide reductase subunit B: dmsB (Pmu_15760); anaerobic dimethyl sulfoxide reductase subunit C: dmsC (Pmu_15750).
* 3'-Phosphoadenylyl sulfate <=> Adenylyl sulfate. 3'-Phosphoadenylyl sulfate + H2O <=> Adenylyl sulfate + Orthophosphate (R00508, EC 3.1.3.7). Catalysed by 3'(2'), 5'-bisphosphate nucleotidase: cysQ (Pmu_18100).
* O-Succinyl-L-homoserine + Hydrogen sulfide <=> L-Homocysteine + Succinate (R01288, EC 2.5.1.48). Catalysed by cystathionine gamma-synthase: metB (Pmu_01710).
* Hydrogen sulfide <=> Polysulfide. n Hydrogen sulfide + n Quinone <=> Polysulfide + n Hydroquinone (R10152, EC 1.8.5.4). Catalysed by sulfide:quinone oxidoreductase: Pmu_17310.
* Thiosulfate <=> Sulfite. Thiosulfate + Cyanide ion <=> Sulfite + Thiocyanate (R01931, EC 2.8.1.1). Catalysed by thiosulfate sulfurtransferase: glpE (Pmu_16880); thiosulfate sulfurtransferase: Pmu_07920.
* Thiosulfate <=> Tetrathionate. Tetrathionate + 2 e- <=> 2 Thiosulfate (R10150). Catalysed by tetrathionate reductase subunit A: Pmu_07880.
* D-Glucose 1-phosphate <=> UDP-glucose. UTP + D-Glucose 1-phosphate <=> Diphosphate + UDP-glucose (R00289, EC 2.7.7.9). Catalysed by UTP--glucose-1-phosphate uridylyltransferase: galU (Pmu_19500).
* UDP-glucose <=> UDP-glucuronate. UDP-glucose + H2O + 2 NAD+ <=> UDP-glucuronate + 2 NADH + 2 H+ (R00286, EC 1.1.1.22). Catalysed by UDPglucose 6-dehydrogenase: hyaC (Pmu_08540).
* O-Phospho-L-serine <=> L-Serine. O-Phospho-L-serine + H2O <=> L-Serine + Orthophosphate (R00582, EC 3.1.3.3). Catalysed by phosphoserine phosphatase: serB (Pmu_21220).
* Ethanol <=> Acetaldehyde. Ethanol + NAD+ <=> Acetaldehyde + NADH + H+ (R00754, EC 1.1.1.1). Catalysed by acetaldehyde dehydrogenase / alcohol dehydrogenase: adhE.
* D-Fructose 1-phosphate <=> Glycerone phosphate. D-Fructose 1-phosphate <=> Glycerone phosphate + D-Glyceraldehyde (R02568, EC 4.1.2.13). Catalysed by fructose-bisphosphate aldolase, class II: fba, fbaA.
* alpha-D-Glucose <=> beta-D-Glucose (R01602, EC 5.1.3.3). Catalysed by aldose 1-epimerase: galM (Pmu_01260).
* D-Glucono-1,5-lactone <=> D-Gluconic acid. D-Glucono-1,5-lactone + H2O <=> D-Gluconic acid (R01519, EC 3.1.1.17). Catalysed by gluconolactonase: gnl (Pmu_19080).
* Butanal <=> Butanoyl-CoA. Butanal + CoA + NAD+ <=> Butanoyl-CoA + NADH + H+ (R01172, EC 1.2.1.10). Catalysed by acetaldehyde dehydrogenase / alcohol dehydrogenase: adhE.
* Benzoyl phosphate <=> Benzoate. Benzoyl phosphate + H2O <=> Benzoate + Orthophosphate (R01421, EC 3.6.1.7). Catalysed by acylphosphatase: acyP (Pmu_04600).
* D-Glucuronate <=> D-Fructuronate (R01482, EC 5.3.1.12). Catalysed by glucuronate isomerase: uxaC.
* L-Homoserine <=> O-Phospho-L-homoserine. ATP + L-Homoserine <=> ADP + O-Phospho-L-homoserine (R01771, EC 2.7.1.39). Catalysed by homoserine kinase: thrB (Pmu_11990).
* O-Phospho-L-homoserine <=> L-Threonine. O-Phospho-L-homoserine + H2O <=> L-Threonine + Orthophosphate (R01466, EC 4.2.3.1). Catalysed by threonine synthase: thrC (Pmu_11980).
* L-Homoserine <=> L-Aspartate 4-semialdehyde. L-Homoserine + NAD+ <=> L-Aspartate 4-semialdehyde + NADH + H+ (R01773, EC 1.1.1.3). Catalysed by bifunctional aspartokinase / homoserine dehydrogenase 1: thrA.
* L-Homoserine <=> L-Aspartate 4-semialdehyde. L-Homoserine + NADP+ <=> L-Aspartate 4-semialdehyde + NADPH + H+ (R01775, EC 1.1.1.3). Catalysed by bifunctional aspartokinase / homoserine dehydrogenase 1: thrA.
* L-Homoserine <=> O-Succinyl-L-homoserine. Succinyl-CoA + L-Homoserine <=> CoA + O-Succinyl-L-homoserine (R01777, EC 2.3.1.46). Catalysed by homoserine O-acetyltransferase/O-succinyltransferase: metX (Pmu_09520).
* Trimethylamine N-oxide <=> Trimethylamine. Trimethylamine + 2 Ferricytochrome c + H2O <=> Trimethylamine N-oxide + 2 Ferrocytochrome c + 2 H+ (R02560, EC 1.7.2.3). Catalysed by trimethylamine-N-oxide reductase (cytochrome c): torA (Pmu_15420); trimethylamine-N-oxide reductase (cytochrome c): torZ (Pmu_05990).
* epsilon-Caprolactone <=> 6-Hydroxyhexanoic acid. epsilon-Caprolactone + H2O <=> 6-Hydroxyhexanoic acid (R03751, EC 3.1.1.17). Catalysed by gluconolactonase: gnl.
* 4-Hydroxyphenylacetate <=> 3,4-Dihydroxyphenylacetate. 4-Hydroxyphenylacetate + Oxygen + NADH + H+ <=> 3,4-Dihydroxyphenylacetate + NAD+ + H2O (R02698, EC 1.14.14.9). Catalysed by 4-hydroxyphenylacetate 3-monooxygenase: hpaB (Pmu_17900); flavin reductase (NADH): hpaC (Pmu_17890).
* N-Succinyl-LL-2,6-diaminoheptanedioate <=> LL-2,6-Diaminoheptanedioate. N-Succinyl-LL-2,6-diaminoheptanedioate + H2O <=> Succinate + LL-2,6-Diaminoheptanedioate (R02734, EC 3.5.1.18). Catalysed by succinyl-diaminopimelate desuccinylase: dapE (Pmu_01390).
* LL-2,6-Diaminoheptanedioate <=> meso-2,6-Diaminoheptanedioate (R02735, EC 5.1.1.7). Catalysed by diaminopimelate epimerase: dapF (Pmu_20750).
* meso-2,6-Diaminoheptanedioate <=> L-Lysine. meso-2,6-Diaminoheptanedioate <=> L-Lysine + CO2 (R00451, EC 4.1.1.20). Catalysed by diaminopimelate decarboxylase: lysA (Pmu_16750).
* D-Allose 6-phosphate <=> D-Allulose 6-phosphate (R09030, EC 5.3.1.6). Catalysed by ribose 5-phosphate isomerase B: rpiB.
* O-Phospho-L-serine <=> 3-Phosphonooxypyruvate. O-Phospho-L-serine + 2-Oxoglutarate <=> 3-Phosphonooxypyruvate + L-Glutamate (R04173, EC 2.6.1.52). Catalysed by phosphoserine aminotransferase: serC (Pmu_09220).
* 2,3,4,5-Tetrahydrodipicolinate <=> (2S,4S)-4-Hydroxy-2,3,4,5-tetrahydrodipicolinate. 2,3,4,5-Tetrahydrodipicolinate + NAD+ + H2O <=> (2S,4S)-4-Hydroxy-2,3,4,5-tetrahydrodipicolinate + NADH + H+ (R04198, EC 1.17.1.8). Catalysed by 4-hydroxy-tetrahydrodipicolinate reductase: dapB (Pmu_07970).
* 2,3,4,5-Tetrahydrodipicolinate <=> (2S,4S)-4-Hydroxy-2,3,4,5-tetrahydrodipicolinate. 2,3,4,5-Tetrahydrodipicolinate + NADP+ + H2O <=> (2S,4S)-4-Hydroxy-2,3,4,5-tetrahydrodipicolinate + NADPH + H+ (R04199, EC 1.17.1.8). Catalysed by 4-hydroxy-tetrahydrodipicolinate reductase: dapB.
* 2,3,4,5-Tetrahydrodipicolinate <=> N-Succinyl-2-L-amino-6-oxoheptanedioate. Succinyl-CoA + 2,3,4,5-Tetrahydrodipicolinate + H2O <=> CoA + N-Succinyl-2-L-amino-6-oxoheptanedioate (R04365, EC 2.3.1.117). Catalysed by 2,3,4,5-tetrahydropyridine-2,6-dicarboxylate N-succinyltransferase: dapD (Pmu_07250).
* N-Succinyl-LL-2,6-diaminoheptanedioate <=> N-Succinyl-2-L-amino-6-oxoheptanedioate. N-Succinyl-LL-2,6-diaminoheptanedioate + 2-Oxoglutarate <=> N-Succinyl-2-L-amino-6-oxoheptanedioate + L-Glutamate (R04475, EC 2.6.1.17). Catalysed by acetylornithine/N-succinyldiaminopimelate aminotransferase: argD (Pmu_04080).
* trans-3-Chloro-2-propene-1-ol <=> trans-3-Chloroallyl aldehyde. trans-3-Chloro-2-propene-1-ol + NAD+ <=> trans-3-Chloroallyl aldehyde + NADH + H+ (R05233, EC 1.1.1.1). Catalysed by acetaldehyde dehydrogenase / alcohol dehydrogenase: adhE.
* cis-3-Chloro-2-propene-1-ol <=> cis-3-Chloroallyl aldehyde. cis-3-Chloro-2-propene-1-ol + NAD+ <=> cis-3-Chloroallyl aldehyde + NADH + H+ (R05234, EC 1.1.1.1). Catalysed by acetaldehyde dehydrogenase / alcohol dehydrogenase: adhE.
* D-Mannonate <=> 2-Dehydro-3-deoxy-D-gluconate. D-Mannonate <=> 2-Dehydro-3-deoxy-D-gluconate + H2O (R05606, EC 4.2.1.8). Catalysed by mannonate dehydratase: uxuA (Pmu_16010).
* 1-Hydroxymethylnaphthalene <=> 1-Naphthaldehyde. 1-Hydroxymethylnaphthalene + NAD+ <=> 1-Naphthaldehyde + NADH + H+ (R06917, EC 1.1.1.1). Catalysed by acetaldehyde dehydrogenase / alcohol dehydrogenase: adhE.
* (2-Naphthyl)methanol <=> 2-Naphthaldehyde. (2-Naphthyl)methanol + NAD+ <=> 2-Naphthaldehyde + NADH + H+ (R06927, EC 1.1.1.1). Catalysed by acetaldehyde dehydrogenase / alcohol dehydrogenase: adhE.

[Other genes on the map]
* torC (Pmu_15430): cytochrome c-type protein TorC [K03532]
* torD (Pmu_15410): chaperone protein torD [K03533]
* fdx (Pmu_03870): ferredoxin, 2Fe-2S type, ISC system [K04755]
* torY (Pmu_06000): cytochrome c-type protein TorY [K07821]

[Modules complete in this genome]
* Pentose phosphate pathway (Pentose phosphate cycle) (M00004)
* Pentose phosphate pathway, oxidative phase, glucose-6P => ribulose-5P (M00006)
* Pentose phosphate pathway, non-oxidative phase, fructose-6P => ribose-5P (M00007)
* Homoprotocatechuate degradation, homoprotocatechuate => 2-oxohept-3-enedioate (M00533)
* Phosphate acetyltransferase-acetate kinase pathway, acetyl-CoA => acetate (M00579)
* CAM (Crassulacean acid metabolism), dark (M00168)
